AGORA2 Acinetobacter baumannii IS 116: Thiamine metabolism
Organism: Acinetobacter baumannii IS 116
13 reactions and 15 genes.

reaction | equation | compartment | EC | gene rule | PMID
4-amino-5-hydroxymethyl-2-methylpyrimidine synthetase | 5-amino-1-(5-phospho-D-ribosyl)imidazole + H2O => 4-Amino-5-hydroxymethyl-2-methylpyrimidine + glycolaldehyde + 0.5 O2 + phosphate | cytosol | - | ACINIS116_RS04785 | -
hydroxymethylpyrimidine kinase (ATP) | 4-Amino-5-hydroxymethyl-2-methylpyrimidine + ATP => 4-Amino-2-methyl-5-phosphomethylpyrimidine + ADP + H+ | cytosol | 2.7.1.49 | ACINIS116_RS20140 | -
phosphomethylpyrimidine kinase | 4-Amino-2-methyl-5-phosphomethylpyrimidine + ATP => 2-Methyl-4-amino-5-hydroxymethylpyrimidine diphosphate + ADP | cytosol | 2.7.4.7 | 903912.3.3156_18.peg | -
thiamine-phosphate diphosphorylase | 2-Methyl-4-amino-5-hydroxymethylpyrimidine diphosphate + 4-Methyl-5-(2-phosphoethyl)-thiazole + H+ => Diphosphate + Thiamin monophosphate | cytosol | 2.5.1.3 | ACINIS116_RS15680 | -
thiamine-phosphate kinase | ATP + Thiamin monophosphate => ADP + Thiamine diphosphate | cytosol | 2.7.4.16 | ACINIS116_RS08835 | -
Thiamine-phosphate diphosphorylase | 2-Methyl-4-amino-5-hydroxymethylpyrimidine diphosphate + 4-Methyl-5-[2-(phosphonooxy)ethyl]-1,3-thiazole-2-carboxylate + 2 H+ <=> CO2 + Diphosphate + Thiamin monophosphate | cytosol | - | 903912.3.2254_5.peg | -
4-amino-2-methyl-5-phosphomethylpyrimidine synthetase | 5-amino-1-(5-phospho-D-ribosyl)imidazole + H2O + NAD+ => 4-Amino-2-methyl-5-phosphomethylpyrimidine + 2 Formate + 3 H+ + NADH | cytosol | - | - | -
4-amino-2-methyl-5-phosphomethylpyrimidine synthetase | 5-amino-1-(5-phospho-D-ribosyl)imidazole + S-Adenosyl-L-methionine => 4-Amino-2-methyl-5-phosphomethylpyrimidine + carbon monoxide + 5-Deoxyadenosine + Formate + 2 H+ + L-methionine | cytosol | - | 903912.3.23_16.peg | -
Glycine oxidase | Glycine + O2 => Hydrogen peroxide + Iminoglycine | cytosol | 1.4.3.19 | 903912.3.3656.peg | -
Thiazole synthase | 1-deoxy-D-xylulose 5-phosphate + Iminoglycine + Thiocarboxy-[ThiS protein] <=> 2-[(2R,5Z)-2-Carboxy-4-methylthiazol-5(2H)-ylidene]ethyl phosphate + 2 H2O + H+ + [ThiS protein] | cytosol | - | 903912.3.2008.peg | -
Glycine oxidase | Glycine + H2O + O2 => glyoxylate + Hydrogen peroxide + Ammonium | cytosol | 1.4.3.19, 1.4.3.3 | ACINIS116_RS22605 | -
hydroxyethylthiazole kinase | 4-Methyl-5-(2-hydroxyethyl)-thiazole + ATP => 4-Methyl-5-(2-phosphoethyl)-thiazole + ADP + H+ | cytosol | 2.7.1.50 | ACINIS116_RS13625 | -
thiazole phosphate synthesis | ATP + L-cysteine + 1-deoxy-D-xylulose 5-phosphate + L-tyrosine => 4-Hydroxy-benzyl alcohol + 4-Methyl-5-(2-phosphoethyl)-thiazole + L-alanine + AMP + CO2 + H2O + H+ + Diphosphate | cytosol | - | ACINIS116_RS14485 and ACINIS116_RS04965 and ACINIS116_RS21555 and unknown genes and ACINIS116_RS14480 | -

Genes: ACINIS116_RS04785, 903912.3.23_16.peg, 903912.3.2008.peg, 903912.3.3656.peg, ACINIS116_RS22605, ACINIS116_RS13625, ACINIS116_RS20140, 903912.3.3156_18.peg, ACINIS116_RS14485, ACINIS116_RS04965, ACINIS116_RS21555, ACINIS116_RS14480, ACINIS116_RS08835, ACINIS116_RS15680, 903912.3.2254_5.peg